One subsystem of AGORA2 Escherichia coli SE11, a genome-scale metabolic model of Escherichia coli SE11, version 2.01: 18 reactions and 17 genes.

- L-aspartate + H2O + O2 -> Hydrogen peroxide + Ammonium + Oxaloacetate in the cytosol. L-aspartate oxidase (EC 1.4.3.16), encoded by 6666666.59080.peg.3064.
- L-aspartate + O2 -> Hydrogen peroxide + H+ + Iminoaspartate in the cytosol. L-aspartate oxidase (EC 1.4.3.16), encoded by 409438.11.3031.peg.
- Dihydroxyacetone phosphate + Iminoaspartate -> 2 H2O + phosphate + quinolinate(2-) in the cytosol. quinolinate synthase (EC 4.1.99.-), encoded by 409438.11.930.peg.
- 2 H+ + 5-Phospho-alpha-D-ribose 1-diphosphate + quinolinate(2-) -> CO2 + Nicotinate D-ribonucleotide + Diphosphate in the cytosol. Nicotinate-Nucleotide Diphosphorylase (Carboxylating) (EC 2.4.2.19), encoded by 409438.11.226.peg.
- ATP + H+ + Nicotinate D-ribonucleotide -> Deamino-NAD+ + Diphosphate in the cytosol. Nicotinate-Nucleotide Adenylyltransferase (EC 2.7.7.1, 2.7.7.18), encoded by 409438.11.831.peg.
- ATP + Deamino-NAD+ + Ammonium -> AMP + H+ + NAD+ + Diphosphate in the cytosol. NAD synthase (nh3) (EC 6.3.1.5, 6.3.5.1), encoded by 409438.11.2056.peg.
- 5,6-Dimethylbenzimidazole + Nicotinate D-ribonucleotide -> N1-(5-Phospho-alpha-D-ribosyl)-5,6-dimethylbenzimidazole + H+ + Nicotinate in the cytosol. Nicotinate-nucleotide dimethylbenzimidazole phosphoribosyltransferase (EC 2.4.2.21), encoded by 6666666.59080.peg.2457.
- H+ + Nicotinate + 5-Phospho-alpha-D-ribose 1-diphosphate -> Nicotinate D-ribonucleotide + Diphosphate in the cytosol. NAPRTase (EC 2.4.2.11), encoded by 6666666.59080.peg.1135.
- H2O + Nicotinate D-ribonucleotide -> Nicotinate D-ribonucleoside + phosphate in the cytosol. Nicotinate D-Ribonucleotide Phosphohydrolase (EC 3.1.3.-, 3.1.3.5), encoded by 6666666.59080.peg.642.
- H+ + Nicotinate + alpha-D-Ribose 1-phosphate <-> Nicotinate D-ribonucleoside + phosphate in the cytosol. nucleotide phosphatase (EC 2.4.2.1), encoded by 6666666.59080.peg.4903.
- L-aspartate + FMN -> Reduced FMN + H+ + Iminoaspartate in the cytosol. L-aspartate oxidase (EC 1.4.3.16), encoded by 6666666.59080.peg.3031.
- ATP + NAD+ -> ADP + H+ + NADP+ in the cytosol. NAD Kinase (EC 2.7.1.23), encoded by 6666666.59080.peg.3101.
- dTTP + NAD+ -> dTDP + H+ + NADP+ in the cytosol. NAD kinase (dTTP) (EC 2.7.1.23), encoded by 6666666.59080.peg.3101.
- ATP + H+ + NMN -> NAD+ + Diphosphate in the cytosol. nicotinamide-nucleotide adenylyltransferase (EC 2.7.7.1, 2.7.7.18), encoded by 6666666.59080.peg.4909.
- ADP + H+ + NMN -> ATP + N-Ribosylnicotinamide in the cytosol. NMN phosphatase (EC 3.1.3.2), encoded by 6666666.59080.peg.4909.
- phosphate + N-Ribosylnicotinamide <-> H+ + Nicotinamide + alpha-D-Ribose 1-phosphate in the cytosol. Purine-Nucleoside Phosphorylase (EC 2.4.2.-, 2.4.2.1), encoded by 6666666.59080.peg.4903.
- H2O + Nicotinamide -> Nicotinate + Ammonium in the cytosol. nicotinamidase (EC 3.5.1.19), encoded by 6666666.59080.peg.2110.
- NAD+ + NADPH <-> NADH + NADP+ in the cytosol. NAD(P) transhydrogenase (B-specific) (EC 1.6.1.1), encoded by 6666666.59080.peg.1890 or 6666666.59080.peg.1889 or 6666666.59080.peg.4486.

Genes: 6666666.59080.peg.3064, 409438.11.3031.peg, 6666666.59080.peg.3031, 6666666.59080.peg.3101, 409438.11.2056.peg, 6666666.59080.peg.1135, 6666666.59080.peg.4909, 6666666.59080.peg.2110, 409438.11.831.peg, 6666666.59080.peg.2457, 409438.11.226.peg, 6666666.59080.peg.4903, 6666666.59080.peg.642, 409438.11.930.peg, 6666666.59080.peg.1890, 6666666.59080.peg.1889, 6666666.59080.peg.4486

Subsystem: NAD metabolism